AGORA 1.03 Bacteroides clarus YIT 12056: Fatty acid synthesis
Organism: Bacteroides clarus YIT 12056
116 reactions and 11 genes.

1. 10-methyl-trans-undec-2-enoyl-ACPNAD+ oxidoreductase (A-specific)
   10-methyl-trans-undec-2-enoyl-ACP + proton + Nicotinamide adenine dinucleotide - reduced -> 10-methyl-undecanoyl-ACP + Nicotinamide adenine dinucleotide  (cytosol)
   Genes: g.3280.peg.1829

2. 10-methyl-undecanoyl-ACPmalonyl-[acyl-carrier-protein] C-acyltransferase (decarboxylating)
   10-methyl-undecanoyl-ACP + proton + Malonyl-[acyl-carrier protein] -> 12-methyl-3-oxo-tridecanoyl-ACP + acyl carrier protein + carbon dioxide  (cytosol)
   Genes: g.3280.peg.1860 and g.3280.peg.2186

3. 12-methyl-3-oxo-tridecanoyl-ACPNADP+ oxidoreductase
   12-methyl-3-oxo-tridecanoyl-ACP + proton + Nicotinamide adenine dinucleotide phosphate - reduced <-> 12-methyl-3-hydroxy-tridecanoyl-ACP + Nicotinamide adenine dinucleotide phosphate  (cytosol)
   Genes: g.3280.peg.158 or g.3280.peg.1321

4. acyl-[acyl-carrier-protein] synthetase  (n-C18:0), EC 6.2.1.20
   acyl carrier protein + ATP + octadecanoate (n-C18:0) -> AMP + Octadecanoyl-ACP (n-C18:0ACP) + Diphosphate  (cytosol)

5. acyl-[acyl-carrier-protein] synthetase  (n-C12:0), EC 6.2.1.
   acyl carrier protein + ATP + laurate -> AMP + Dodecanoyl-ACP (n-C12:0ACP) + Diphosphate  (cytosol)

6. 3-oxoacyl-[acyl-carrier-protein] synthase (n-C14:0), EC 2.3.1.86
   Dodecanoyl-ACP (n-C12:0ACP) + proton + Malonyl-[acyl-carrier protein] -> 3-Oxotetradecanoyl-[acyl-carrier protein] + acyl carrier protein + carbon dioxide  (cytosol)
   Genes: (g.3280.peg.2186 and g.3280.peg.1860) or g.3280.peg.3006

7. 3-oxoacyl-[acyl-carrier-protein] reductase (n-C14:0), EC 1.1.1.100, 2.3.1.-, 2.3.1.85
   3-Oxotetradecanoyl-[acyl-carrier protein] + proton + Nicotinamide adenine dinucleotide phosphate - reduced <-> (R)-3-Hydroxytetradecanoyl-[acyl-carrier protein] + Nicotinamide adenine dinucleotide phosphate  (cytosol)
   Genes: g.3280.peg.1321 or g.3280.peg.158

8. 3-hydroxyacyl-[acyl-carrier-protein] dehydratase (n-C14:0), EC 2.3.1.-, 2.3.1.85, 2.3.1.86
   (R)-3-Hydroxytetradecanoyl-[acyl-carrier protein] -> Water + trans-Tetradec-2-enoyl-[acyl-carrier protein]  (cytosol)

9. enoyl-[acyl-carrier-protein] reductase (NADH) (n-C14:0), EC 2.3.1.-
   proton + Nicotinamide adenine dinucleotide - reduced + trans-Tetradec-2-enoyl-[acyl-carrier protein] -> Myristoyl-ACP (n-C14:0ACP) + Nicotinamide adenine dinucleotide  (cytosol)
   Genes: g.3280.peg.1829

10. 3-oxoacyl-[acyl-carrier-protein] synthase (n-C16:0), EC 2.3.1.86
   proton + Malonyl-[acyl-carrier protein] + Myristoyl-ACP (n-C14:0ACP) -> 3-Oxohexadecanoyl-[acyl-carrier protein] + acyl carrier protein + carbon dioxide  (cytosol)
   Genes: (g.3280.peg.1860 and g.3280.peg.2186) or g.3280.peg.3006

11. 3-oxoacyl-[acyl-carrier-protein] reductase (n-C16:0), EC 1.1.1.100, 2.3.1.-, 2.3.1.85
   3-Oxohexadecanoyl-[acyl-carrier protein] + proton + Nicotinamide adenine dinucleotide phosphate - reduced <-> R-3-hydroxypalmitoyl-[acyl-carrier protein] + Nicotinamide adenine dinucleotide phosphate  (cytosol)
   Genes: g.3280.peg.158 or g.3280.peg.1321

12. Fatty-acyl-ACP synthase (n-C14:0ACP), reversed
   acyl carrier protein + carbon dioxide + Water + Myristoyl-ACP (n-C14:0ACP) + 2 Nicotinamide adenine dinucleotide phosphate -> Dodecanoyl-ACP (n-C12:0ACP) + 3 proton + Malonyl-[acyl-carrier protein] + 2 Nicotinamide adenine dinucleotide phosphate - reduced  (cytosol)
   Genes: unknown gene

13. 3-oxoacyl-[acyl-carrier-protein] synthase (n-C10:0), EC 2.3.1.86
   proton + Malonyl-[acyl-carrier protein] + Octanoyl-ACP (n-C8:0ACP) -> 3-Oxodecanoyl-[acyl-carrier protein] + acyl carrier protein + carbon dioxide  (cytosol)
   Genes: (g.3280.peg.1860 and g.3280.peg.2186) or g.3280.peg.3006

14. 3-oxoacyl-[acyl-carrier-protein] reductase (n-C10:0), EC 1.1.1.100, 2.3.1.-, 2.3.1.85
   3-Oxodecanoyl-[acyl-carrier protein] + proton + Nicotinamide adenine dinucleotide phosphate - reduced <-> (R)-3-Hydroxydecanoyl-[acyl-carrier protein] + Nicotinamide adenine dinucleotide phosphate  (cytosol)
   Genes: g.3280.peg.158 or g.3280.peg.1321

15. 3-hydroxyacyl-[acyl-carrier-protein] dehydratase (n-C10:0), EC 2.3.1.-, 2.3.1.85, 2.3.1.86
   (R)-3-Hydroxydecanoyl-[acyl-carrier protein] -> Water + trans-Dec-2-enoyl-[acyl-carrier protein]  (cytosol)

16. enoyl-[acyl-carrier-protein] reductase (NADH) (n-C10:0), EC 2.3.1.-
   proton + Nicotinamide adenine dinucleotide - reduced + trans-Dec-2-enoyl-[acyl-carrier protein] -> Decanoyl-ACP (n-C10:0ACP) + Nicotinamide adenine dinucleotide  (cytosol)
   Genes: g.3280.peg.1829

17. 3-oxoacyl-[acyl-carrier-protein] synthase (n-C12:0), EC 2.3.1.86
   Decanoyl-ACP (n-C10:0ACP) + proton + Malonyl-[acyl-carrier protein] -> 3-Oxododecanoyl-[acyl-carrier protein] + acyl carrier protein + carbon dioxide  (cytosol)
   Genes: (g.3280.peg.2186 and g.3280.peg.1860) or g.3280.peg.3006

18. 3-oxoacyl-[acyl-carrier-protein] reductase (n-C12:0), EC 1.1.1.100, 2.3.1.-, 2.3.1.85
   3-Oxododecanoyl-[acyl-carrier protein] + proton + Nicotinamide adenine dinucleotide phosphate - reduced <-> (R)-3-Hydroxydodecanoyl-[acyl-carrier protein] + Nicotinamide adenine dinucleotide phosphate  (cytosol)
   Genes: g.3280.peg.158 or g.3280.peg.1321

19. 3-hydroxyacyl-[acyl-carrier-protein] dehydratase (n-C12:0), EC 2.3.1.-, 2.3.1.85, 2.3.1.86
   (R)-3-Hydroxydodecanoyl-[acyl-carrier protein] -> Water + trans-Dodec-2-enoyl-[acyl-carrier protein]  (cytosol)

20. enoyl-[acyl-carrier-protein] reductase (NADH) (n-C12:0), EC 2.3.1.-
   proton + Nicotinamide adenine dinucleotide - reduced + trans-Dodec-2-enoyl-[acyl-carrier protein] -> Dodecanoyl-ACP (n-C12:0ACP) + Nicotinamide adenine dinucleotide  (cytosol)
   Genes: g.3280.peg.1829

21. 10-methyl-dodecanoyl-ACPmalonyl-[acyl-carrier-protein] C-acyltransferase (decarboxylating)
   10-methyl-dodecanoyl-ACP + proton + Malonyl-[acyl-carrier protein] -> 12-methyl-3-oxo-tetra-decanoyl-ACP + acyl carrier protein + carbon dioxide  (cytosol)
   Genes: g.3280.peg.2186 and g.3280.peg.1860

22. 12-methyl-3-oxo-tetra-decanoyl-ACPNADP+ oxidoreductase
   12-methyl-3-oxo-tetra-decanoyl-ACP + proton + Nicotinamide adenine dinucleotide phosphate - reduced <-> 12-methyl-3-hydroxy-tetra-decanoyl-ACP + Nicotinamide adenine dinucleotide phosphate  (cytosol)
   Genes: g.3280.peg.1321 or g.3280.peg.158

23. 12-methyl-3-hydroxy-tetra-decanoyl-ACP hydro-lyase
   12-methyl-3-hydroxy-tetra-decanoyl-ACP -> 12-methyl-trans-tetra-dec-2-enoyl-ACP + Water  (cytosol)
   Genes: unknown gene

24. 12-methyl-trans-tetra-dec-2-enoyl-ACPNAD+ oxidoreductase (A-specific)
   12-methyl-trans-tetra-dec-2-enoyl-ACP + proton + Nicotinamide adenine dinucleotide - reduced -> 12-methyl-tetra-decanoyl-ACP + Nicotinamide adenine dinucleotide  (cytosol)
   Genes: g.3280.peg.1829

25. 12-methyl-tetra-decanoyl-ACPmalonyl-[acyl-carrier-protein] C-acyltransferase (decarboxylating)
   12-methyl-tetra-decanoyl-ACP + proton + Malonyl-[acyl-carrier protein] -> 14-methyl-3-oxo-hexa-decanoyl-ACP + acyl carrier protein + carbon dioxide  (cytosol)
   Genes: g.3280.peg.2186 and g.3280.peg.1860

26. 14-methyl-3-oxo-hexa-decanoyl-ACPNADP+ oxidoreductase
   14-methyl-3-oxo-hexa-decanoyl-ACP + proton + Nicotinamide adenine dinucleotide phosphate - reduced <-> 14-methyl-3-hydroxy-hexa-decanoyl-ACP + Nicotinamide adenine dinucleotide phosphate  (cytosol)
   Genes: g.3280.peg.158 or g.3280.peg.1321

27. 14-methyl-3-hydroxy-hexa-decanoyl-ACP hydro-lyase
   14-methyl-3-hydroxy-hexa-decanoyl-ACP -> 14-methyl-trans-hexa-dec-2-enoyl-ACP + Water  (cytosol)
   Genes: unknown gene

28. 14-methyl-trans-hexa-dec-2-enoyl-ACPNAD+ oxidoreductase (A-specific)
   14-methyl-trans-hexa-dec-2-enoyl-ACP + proton + Nicotinamide adenine dinucleotide - reduced -> 14-methyl-hexa-decanoyl-ACP + Nicotinamide adenine dinucleotide  (cytosol)
   Genes: g.3280.peg.1829

29. 11-methyl-dodecanoyl-ACPmalonyl-[acyl-carrier-protein] C-acyltransferase (decarboxylating)
   11-methyl-dodecanoyl-ACP + proton + Malonyl-[acyl-carrier protein] -> 13-methyl-3-oxo-tetra-decanoyl-ACP + acyl carrier protein + carbon dioxide  (cytosol)
   Genes: g.3280.peg.1860 and g.3280.peg.2186

30. 13-methyl-3-oxo-tetra-decanoyl-ACPNADP+ oxidoreductase
   13-methyl-3-oxo-tetra-decanoyl-ACP + proton + Nicotinamide adenine dinucleotide phosphate - reduced <-> 13-methyl-3-hydroxy-tetra-decanoyl-ACP + Nicotinamide adenine dinucleotide phosphate  (cytosol)
   Genes: g.3280.peg.1321 or g.3280.peg.158

31. 13-methyl-3-hydroxy-tetra-decanoyl-ACP hydro-lyase
   13-methyl-3-hydroxy-tetra-decanoyl-ACP -> 13-methyl-trans-tetra-dec-2-enoyl-ACP + Water  (cytosol)
   Genes: unknown gene

32. 13-methyl-trans-tetra-dec-2-enoyl-ACPNAD+ oxidoreductase (A-specific)
   13-methyl-trans-tetra-dec-2-enoyl-ACP + proton + Nicotinamide adenine dinucleotide - reduced -> 13-methyl-tetra-decanoyl-ACP + Nicotinamide adenine dinucleotide  (cytosol)
   Genes: g.3280.peg.1829

33. 13-methyl-tetra-decanoyl-ACPmalonyl-[acyl-carrier-protein] C-acyltransferase (decarboxylating)
   13-methyl-tetra-decanoyl-ACP + proton + Malonyl-[acyl-carrier protein] -> 15-methyl-3-oxo-hexa-decanoyl-ACP + acyl carrier protein + carbon dioxide  (cytosol)
   Genes: g.3280.peg.1860 and g.3280.peg.2186

34. 15-methyl-3-oxo-hexa-decanoyl-ACPNADP+ oxidoreductase
   15-methyl-3-oxo-hexa-decanoyl-ACP + proton + Nicotinamide adenine dinucleotide phosphate - reduced <-> 15-methyl-3-hydroxy-hexa-decanoyl-ACP + Nicotinamide adenine dinucleotide phosphate  (cytosol)
   Genes: g.3280.peg.158 or g.3280.peg.1321

35. 15-methyl-3-hydroxy-hexa-decanoyl-ACP hydro-lyase
   15-methyl-3-hydroxy-hexa-decanoyl-ACP -> 15-methyl-trans-hexa-dec-2-enoyl-ACP + Water  (cytosol)
   Genes: unknown gene

36. 15-methyl-trans-hexa-dec-2-enoyl-ACPNAD+ oxidoreductase (A-specific)
   15-methyl-trans-hexa-dec-2-enoyl-ACP + proton + Nicotinamide adenine dinucleotide - reduced -> 15-methyl-hexa-decanoyl-ACP + Nicotinamide adenine dinucleotide  (cytosol)
   Genes: g.3280.peg.1829

37. 12-methyl-tridecanoyl-ACPmalonyl-[acyl-carrier-protein] C-acyltransferase (decarboxylating)
   12-methyl-tridecanoyl-ACP + proton + Malonyl-[acyl-carrier protein] -> 14-methyl-3-oxo-pentadecanoyl-ACP + acyl carrier protein + carbon dioxide  (cytosol)
   Genes: g.3280.peg.2186 and g.3280.peg.1860

38. 14-methyl-3-oxo-pentadecanoyl-ACPNADP+ oxidoreductase
   14-methyl-3-oxo-pentadecanoyl-ACP + proton + Nicotinamide adenine dinucleotide phosphate - reduced <-> 14-methyl-3-hydroxy-pentadecanoyl-ACP + Nicotinamide adenine dinucleotide phosphate  (cytosol)
   Genes: g.3280.peg.1321 or g.3280.peg.158

39. 3-oxoacyl-[acyl-carrier-protein] synthase (n-C18:0), EC 2.3.1.41
   proton + Malonyl-[acyl-carrier protein] + Palmitoyl-ACP (n-C16:0ACP) -> 3-Oxooctadecanoyl-[acyl-carrier protein] + acyl carrier protein + carbon dioxide  (cytosol)
   Genes: g.3280.peg.2186 and g.3280.peg.1860

40. 3-oxoacyl-[acyl-carrier-protein] reductase (n-C18:0), EC 1.1.1.100
   3-Oxooctadecanoyl-[acyl-carrier protein] + proton + Nicotinamide adenine dinucleotide phosphate - reduced <-> (R)-3-Hydroxyoctadecanoyl-[acyl-carrier protein] + Nicotinamide adenine dinucleotide phosphate  (cytosol)
   Genes: g.3280.peg.1321 or g.3280.peg.158

41. 2-methylpropionyl-ACPmalonyl-[acyl-carrier-protein] C-acyltransferase (decarboxylating)
   2-methylpropionyl-ACP,isobutyryl-ACP + proton + Malonyl-[acyl-carrier protein] -> 4-methyl-3-oxo-pentanoyl-ACP + acyl carrier protein + carbon dioxide  (cytosol)
   Genes: g.3280.peg.1860 and g.3280.peg.2186

42. 4-methyl-3-oxo-pentanoyl-ACPNADP+ oxidoreductase
   4-methyl-3-oxo-pentanoyl-ACP + proton + Nicotinamide adenine dinucleotide phosphate - reduced <-> 4-methyl-3-hydroxy-pentanoyl-ACP + Nicotinamide adenine dinucleotide phosphate  (cytosol)
   Genes: g.3280.peg.158 or g.3280.peg.1321

43. 3-methylbutanoyl-ACPmalonyl-[acyl-carrier-protein] C-acyltransferase (decarboxylating)
   3-methylbutanoyl-ACP,isovaleryl-ACP + proton + Malonyl-[acyl-carrier protein] -> 5-methyl-3-oxo-hexanoyl-ACP + acyl carrier protein + carbon dioxide  (cytosol)
   Genes: g.3280.peg.1860 and g.3280.peg.2186

44. 5-methyl-3-oxo-hexanoyl-ACPNADP+ oxidoreductase
   5-methyl-3-oxo-hexanoyl-ACP + proton + Nicotinamide adenine dinucleotide phosphate - reduced <-> 5-methyl-3-hydroxy-hexanoyl-ACP + Nicotinamide adenine dinucleotide phosphate  (cytosol)
   Genes: g.3280.peg.1321 or g.3280.peg.158

45. 5-methyl-3-hydroxy-hexanoyl-ACP hydro-lyase
   5-methyl-3-hydroxy-hexanoyl-ACP -> 5-methyl-trans-hex-2-enoyl-ACP + Water  (cytosol)
   Genes: unknown gene

46. 5-methyl-trans-hex-2-enoyl-ACPNAD+ oxidoreductase (A-specific)
   5-methyl-trans-hex-2-enoyl-ACP + proton + Nicotinamide adenine dinucleotide - reduced -> 5-methyl-hexanoyl-ACP + Nicotinamide adenine dinucleotide  (cytosol)
   Genes: g.3280.peg.1829

47. 5-methyl-hexanoyl-ACPmalonyl-[acyl-carrier-protein] C-acyltransferase (decarboxylating)
   5-methyl-hexanoyl-ACP + proton + Malonyl-[acyl-carrier protein] -> 7-methyl-3-oxo-octanoyl-ACP + acyl carrier protein + carbon dioxide  (cytosol)
   Genes: g.3280.peg.1860 and g.3280.peg.2186

48. 7-methyl-3-oxo-octanoyl-ACPNADP+ oxidoreductase
   7-methyl-3-oxo-octanoyl-ACP + proton + Nicotinamide adenine dinucleotide phosphate - reduced <-> 7-methyl-3-hydroxy-octanoyl-ACP + Nicotinamide adenine dinucleotide phosphate  (cytosol)
   Genes: g.3280.peg.1321 or g.3280.peg.158

49. 7-methyl-3-hydroxy-octanoyl-ACP hydro-lyase
   7-methyl-3-hydroxy-octanoyl-ACP -> 7-methyl-trans-oct-2-enoyl-ACP + Water  (cytosol)
   Genes: unknown gene

50. 7-methyl-trans-oct-2-enoyl-ACPNAD+ oxidoreductase (A-specific)
   7-methyl-trans-oct-2-enoyl-ACP + proton + Nicotinamide adenine dinucleotide - reduced -> 7-methyl-octanoyl-ACP + Nicotinamide adenine dinucleotide  (cytosol)
   Genes: g.3280.peg.1829

51. 7-methyl-octanoyl-ACPmalonyl-[acyl-carrier-protein] C-acyltransferase (decarboxylating)
   7-methyl-octanoyl-ACP + proton + Malonyl-[acyl-carrier protein] -> 9-methyl-3-oxo-decanoyl-ACP + acyl carrier protein + carbon dioxide  (cytosol)
   Genes: g.3280.peg.1860 and g.3280.peg.2186

52. 9-methyl-3-oxo-decanoyl-ACPNADP+ oxidoreductase
   9-methyl-3-oxo-decanoyl-ACP + proton + Nicotinamide adenine dinucleotide phosphate - reduced <-> 9-methyl-3-hydroxy-decanoyl-ACP + Nicotinamide adenine dinucleotide phosphate  (cytosol)
   Genes: g.3280.peg.1321 or g.3280.peg.158

53. 9-methyl-3-hydroxy-decanoyl-ACP hydro-lyase
   9-methyl-3-hydroxy-decanoyl-ACP -> 9-methyl-trans-dec-2-enoyl-ACP + Water  (cytosol)
   Genes: unknown gene

54. 9-methyl-trans-dec-2-enoyl-ACPNAD+ oxidoreductase (A-specific)
   9-methyl-trans-dec-2-enoyl-ACP + proton + Nicotinamide adenine dinucleotide - reduced -> 9-methyl-decanoyl-ACP + Nicotinamide adenine dinucleotide  (cytosol)
   Genes: g.3280.peg.1829

55. 9-methyl-decanoyl-ACPmalonyl-[acyl-carrier-protein] C-acyltransferase (decarboxylating)
   9-methyl-decanoyl-ACP + proton + Malonyl-[acyl-carrier protein] -> 11-methyl-3-oxo-dodecanoyl-ACP + acyl carrier protein + carbon dioxide  (cytosol)
   Genes: g.3280.peg.1860 and g.3280.peg.2186

56. 11-methyl-3-oxo-dodecanoyl-ACPNADP+ oxidoreductase
   11-methyl-3-oxo-dodecanoyl-ACP + proton + Nicotinamide adenine dinucleotide phosphate - reduced <-> 11-methyl-3-hydroxy-dodecanoyl-ACP + Nicotinamide adenine dinucleotide phosphate  (cytosol)
   Genes: g.3280.peg.158 or g.3280.peg.1321

57. 11-methyl-3-hydroxy-dodecanoyl-ACP hydro-lyase
   11-methyl-3-hydroxy-dodecanoyl-ACP -> 11-methyl-trans-dodec-2-enoyl-ACP + Water  (cytosol)
   Genes: unknown gene

58. 11-methyl-trans-dodec-2-enoyl-ACPNAD+ oxidoreductase (A-specific)
   11-methyl-trans-dodec-2-enoyl-ACP + proton + Nicotinamide adenine dinucleotide - reduced -> 11-methyl-dodecanoyl-ACP + Nicotinamide adenine dinucleotide  (cytosol)
   Genes: g.3280.peg.1829

59. 4-methyl-3-oxo-hexanoyl-ACPmalonyl-[acyl-carrier-protein] C-acyltransferase (decarboxylating)
   2-methylbutanoyl-ACP,2-methylbutyryl-ACP + proton + Malonyl-[acyl-carrier protein] -> 4-methyl-3-oxo-hexanoyl-ACP + acyl carrier protein + carbon dioxide  (cytosol)
   Genes: g.3280.peg.2186 and g.3280.peg.1860

60. 4-methyl-3-oxo-hexanoyl-ACPNADP+ oxidoreductase
   4-methyl-3-oxo-hexanoyl-ACP + proton + Nicotinamide adenine dinucleotide phosphate - reduced <-> 4-methyl-3-hydroxy-hexanoyl-ACP + Nicotinamide adenine dinucleotide phosphate  (cytosol)
   Genes: g.3280.peg.158 or g.3280.peg.1321

61. 4-methyl-3-hydroxy-hexanoyl-ACP hydro-lyase
   4-methyl-3-hydroxy-hexanoyl-ACP -> 4-methyl-trans-hex-2-enoyl-ACP + Water  (cytosol)
   Genes: unknown gene

62. 4-methyl-trans-hex-2-enoyl-ACPNAD+ oxidoreductase (A-specific)
   4-methyl-trans-hex-2-enoyl-ACP + proton + Nicotinamide adenine dinucleotide - reduced -> 4-methyl-hexanoyl-ACP + Nicotinamide adenine dinucleotide  (cytosol)
   Genes: g.3280.peg.1829

63. 4-methyl-hexanoyl-ACPmalonyl-[acyl-carrier-protein] C-acyltransferase (decarboxylating)
   4-methyl-hexanoyl-ACP + proton + Malonyl-[acyl-carrier protein] -> 6-methyl-3-oxo-octanoyl-ACP + acyl carrier protein + carbon dioxide  (cytosol)
   Genes: g.3280.peg.1860 and g.3280.peg.2186

64. 6-methyl-3-oxo-octanoyl-ACPNADP+ oxidoreductase
   6-methyl-3-oxo-octanoyl-ACP + proton + Nicotinamide adenine dinucleotide phosphate - reduced <-> 6-methyl-3-hydroxy-octanoyl-ACP + Nicotinamide adenine dinucleotide phosphate  (cytosol)
   Genes: g.3280.peg.1321 or g.3280.peg.158

65. 6-methyl-3-hydroxy-octanoyl-ACP hydro-lyase
   6-methyl-3-hydroxy-octanoyl-ACP -> 6-methyl-trans-oct-2-enoyl-ACP + Water  (cytosol)
   Genes: unknown gene

66. 6-methyl-trans-oct-2-enoyl-ACPNAD+ oxidoreductase (A-specific)
   6-methyl-trans-oct-2-enoyl-ACP + proton + Nicotinamide adenine dinucleotide - reduced -> 6-methyl-octanoyl-ACP + Nicotinamide adenine dinucleotide  (cytosol)
   Genes: g.3280.peg.1829

67. 6-methyl-octanoyl-ACPmalonyl-[acyl-carrier-protein] C-acyltransferase (decarboxylating)
   6-methyl-octanoyl-ACP + proton + Malonyl-[acyl-carrier protein] -> 8-methyl-3-oxo-decanoyl-ACP + acyl carrier protein + carbon dioxide  (cytosol)
   Genes: g.3280.peg.1860 and g.3280.peg.2186

68. 8-methyl-3-oxo-decanoyl-ACPNADP+ oxidoreductase
   8-methyl-3-oxo-decanoyl-ACP + proton + Nicotinamide adenine dinucleotide phosphate - reduced <-> 8-methyl-3-hydroxy-decanoyl-ACP + Nicotinamide adenine dinucleotide phosphate  (cytosol)
   Genes: g.3280.peg.158 or g.3280.peg.1321

69. 8-methyl-3-hydroxy-decanoyl-ACP hydro-lyase
   8-methyl-3-hydroxy-decanoyl-ACP -> 8-methyl-trans-dec-2-enoyl-ACP + Water  (cytosol)
   Genes: unknown gene

70. 8-methyl-trans-dec-2-enoyl-ACPNAD+ oxidoreductase (A-specific)
   8-methyl-trans-dec-2-enoyl-ACP + proton + Nicotinamide adenine dinucleotide - reduced -> 8-methyl-decanoyl-ACP + Nicotinamide adenine dinucleotide  (cytosol)
   Genes: g.3280.peg.1829

71. 8-methyl-decanoyl-ACPmalonyl-[acyl-carrier-protein] C-acyltransferase (decarboxylating)
   8-methyl-decanoyl-ACP + proton + Malonyl-[acyl-carrier protein] -> 10-methyl-3-oxo-dodecanoyl-ACP + acyl carrier protein + carbon dioxide  (cytosol)
   Genes: g.3280.peg.2186 and g.3280.peg.1860

72. 10-methyl-3-oxo-dodecanoyl-ACPNADP+ oxidoreductase
   10-methyl-3-oxo-dodecanoyl-ACP + proton + Nicotinamide adenine dinucleotide phosphate - reduced <-> 10-methyl-3-hydroxy-dodecanoyl-ACP + Nicotinamide adenine dinucleotide phosphate  (cytosol)
   Genes: g.3280.peg.158 or g.3280.peg.1321

73. 10-methyl-3-hydroxy-dodecanoyl-ACP hydro-lyase
   10-methyl-3-hydroxy-dodecanoyl-ACP -> 10-methyl-trans-dodec-2-enoyl-ACP + Water  (cytosol)
   Genes: unknown gene

74. 10-methyl-trans-dodec-2-enoyl-ACPNAD+ oxidoreductase (A-specific)
   10-methyl-trans-dodec-2-enoyl-ACP + proton + Nicotinamide adenine dinucleotide - reduced -> 10-methyl-dodecanoyl-ACP + Nicotinamide adenine dinucleotide  (cytosol)
   Genes: g.3280.peg.1829

75. 4-methyl-pentanoyl-ACPmalonyl-[acyl-carrier-protein] C-acyltransferase (decarboxylating)
   4-methyl-pentanoyl-ACP + proton + Malonyl-[acyl-carrier protein] -> 6-methyl-3-oxo-heptanoyl-ACP + acyl carrier protein + carbon dioxide  (cytosol)
   Genes: g.3280.peg.2186 and g.3280.peg.1860

76. 6-methyl-3-oxo-heptanoyl-ACPNADP+ oxidoreductase
   6-methyl-3-oxo-heptanoyl-ACP + proton + Nicotinamide adenine dinucleotide phosphate - reduced <-> 6-methyl-3-hydroxy-heptanoyl-ACP + Nicotinamide adenine dinucleotide phosphate  (cytosol)
   Genes: g.3280.peg.158 or g.3280.peg.1321

77. 3-oxoacyl-[acyl-carrier-protein] synthase (n-C6:0), EC 2.3.1.86
   Butyryl-ACP (n-C4:0ACP) + proton + Malonyl-[acyl-carrier protein] -> 3-Oxohexanoyl-[acyl-carrier protein] + acyl carrier protein + carbon dioxide  (cytosol)
   Genes: (g.3280.peg.1860 and g.3280.peg.2186) or g.3280.peg.3006

78. 3-oxoacyl-[acyl-carrier-protein] reductase (n-C6:0), EC 1.1.1.100, 2.3.1.-, 2.3.1.85
   3-Oxohexanoyl-[acyl-carrier protein] + proton + Nicotinamide adenine dinucleotide phosphate - reduced <-> (R)-3-Hydroxyhexanoyl-[acyl-carrier protein] + Nicotinamide adenine dinucleotide phosphate  (cytosol)
   Genes: g.3280.peg.1321 or g.3280.peg.158

79. 3-hydroxyacyl-[acyl-carrier-protein] dehydratase (n-C6:0), EC 2.3.1.-, 2.3.1.85, 2.3.1.86
   (R)-3-Hydroxyhexanoyl-[acyl-carrier protein] -> Water + trans-Hex-2-enoyl-[acyl-carrier protein]  (cytosol)

80. enoyl-[acyl-carrier-protein] reductase (NADH) (n-C6:0), EC 2.3.1.-
   proton + Nicotinamide adenine dinucleotide - reduced + trans-Hex-2-enoyl-[acyl-carrier protein] -> Hexanoyl-ACP (n-C6:0ACP) + Nicotinamide adenine dinucleotide  (cytosol)
   Genes: g.3280.peg.1829

81. 3-oxoacyl-[acyl-carrier-protein] synthase (n-C8:0), EC 2.3.1.86
   proton + Hexanoyl-ACP (n-C6:0ACP) + Malonyl-[acyl-carrier protein] -> 3-Oxooctanoyl-[acyl-carrier protein] + acyl carrier protein + carbon dioxide  (cytosol)
   Genes: (g.3280.peg.1860 and g.3280.peg.2186) or g.3280.peg.3006

82. 3-oxoacyl-[acyl-carrier-protein] reductase (n-C8:0), EC 1.1.1.100, 2.3.1.-, 2.3.1.85
   3-Oxooctanoyl-[acyl-carrier protein] + proton + Nicotinamide adenine dinucleotide phosphate - reduced <-> (R)-3-Hydroxyoctanoyl-[acyl-carrier protein] + Nicotinamide adenine dinucleotide phosphate  (cytosol)
   Genes: g.3280.peg.1321 or g.3280.peg.158

83. 3-hydroxyacyl-[acyl-carrier-protein] dehydratase (n-C8:0), EC 2.3.1.-, 2.3.1.85, 2.3.1.86
   (R)-3-Hydroxyoctanoyl-[acyl-carrier protein] -> Water + trans-Oct-2-enoyl-[acyl-carrier protein]  (cytosol)

84. enoyl-[acyl-carrier-protein] reductase (NADH) (n-C8:0), EC 2.3.1.-
   proton + Nicotinamide adenine dinucleotide - reduced + trans-Oct-2-enoyl-[acyl-carrier protein] -> Nicotinamide adenine dinucleotide + Octanoyl-ACP (n-C8:0ACP)  (cytosol)
   Genes: g.3280.peg.1829

85. 6-methyl-heptanoyl-ACPmalonyl-[acyl-carrier-protein] C-acyltransferase (decarboxylating)
   6-methyl-heptanoyl-ACP + proton + Malonyl-[acyl-carrier protein] -> 8-methyl-3-oxo-nonanoyl-ACP + acyl carrier protein + carbon dioxide  (cytosol)
   Genes: g.3280.peg.1860 and g.3280.peg.2186

86. 8-methyl-3-oxo-nonanoyl-ACPNADP+ oxidoreductase
   8-methyl-3-oxo-nonanoyl-ACP + proton + Nicotinamide adenine dinucleotide phosphate - reduced <-> 8-methyl-3-hydroxy-nonanoyl-ACP + Nicotinamide adenine dinucleotide phosphate  (cytosol)
   Genes: g.3280.peg.158 or g.3280.peg.1321

87. 8-methyl-nonanoyl-ACPmalonyl-[acyl-carrier-protein] C-acyltransferase (decarboxylating)
   8-methyl-nonanoyl-ACP + proton + Malonyl-[acyl-carrier protein] -> 10-methyl-3-oxo-undecanoyl-ACP + acyl carrier protein + carbon dioxide  (cytosol)
   Genes: g.3280.peg.1860 and g.3280.peg.2186

88. 10-methyl-3-oxo-undecanoyl-ACPNADP+ oxidoreductase
   10-methyl-3-oxo-undecanoyl-ACP + proton + Nicotinamide adenine dinucleotide phosphate - reduced <-> 10-methyl-3-hydroxy-undecanoyl-ACP + Nicotinamide adenine dinucleotide phosphate  (cytosol)
   Genes: g.3280.peg.1321 or g.3280.peg.158

89. beta-ketoacyl-ACP synthase, EC 2.3.1.-, 2.3.1.179, 2.3.1.180
   Acetyl-ACP + proton + Malonyl-[acyl-carrier protein] -> acyl carrier protein + Acetoacetyl-ACP + carbon dioxide  (cytosol)
   Genes: (g.3280.peg.2186 and g.3280.peg.1860) or g.3280.peg.3006

90. 3-oxoacyl-[acyl-carrier-protein] reductase (n-C4:0), EC 1.1.1.100
   Acetoacetyl-ACP + proton + Nicotinamide adenine dinucleotide phosphate - reduced <-> (3R)-3-Hydroxyacyl-[acyl-carrier protein] + Nicotinamide adenine dinucleotide phosphate  (cytosol)
   Genes: g.3280.peg.158 or g.3280.peg.1321

91. 3-hydroxyacyl-[acyl-carrier-protein] dehydratase (n-C4:0), EC 4.2.1.58
   (3R)-3-Hydroxyacyl-[acyl-carrier protein] -> But-2-enoyl-[acyl-carrier protein] + Water  (cytosol)

92. enoyl-[acyl-carrier-protein] reductase (NADH) (n-C4:0), EC 2.3.1.-
   But-2-enoyl-[acyl-carrier protein] + proton + Nicotinamide adenine dinucleotide - reduced -> Butyryl-ACP (n-C4:0ACP) + Nicotinamide adenine dinucleotide  (cytosol)
   Genes: g.3280.peg.1829

93. 3-hydroxy-palmetoyl-ACP synthesis
   2 proton + Malonyl-[acyl-carrier protein] + Myristoyl-ACP (n-C14:0ACP) + Nicotinamide adenine dinucleotide phosphate - reduced -> R-3-hydroxypalmitoyl-[acyl-carrier protein] + acyl carrier protein + carbon dioxide + Nicotinamide adenine dinucleotide phosphate  (cytosol)

94. enoyl-[acyl-carrier-protein] reductase (NADH) (n-C12:1), EC 1.3.1.9
   proton + Nicotinamide adenine dinucleotide - reduced + trans-3-cis-5-dodecenoyl-[acyl-carrier protein] -> cis-dodec-5-enoyl-[acyl-carrier protein] (n-C12:1) + Nicotinamide adenine dinucleotide  (cytosol)

95. 12-methyl-trans-tridec-2-enoyl-ACPNAD+ oxidoreductase (A-specific)
   12-methyl-trans-tridec-2-enoyl-ACP + proton + Nicotinamide adenine dinucleotide - reduced -> 12-methyl-tridecanoyl-ACP + Nicotinamide adenine dinucleotide  (cytosol)
   Genes: g.3280.peg.1829

96. enoyl-[acyl-carrier-protein] reductase (NADH) (n-C14:1), EC 1.3.1.9
   proton + Nicotinamide adenine dinucleotide - reduced + trans-3-cis-7-myristoleoyl-[acyl-carrier protein] -> Nicotinamide adenine dinucleotide + cis-tetradec-7-enoyl-[acyl-carrier protein] (n-C14:1)  (cytosol)

97. 14-methyl-trans-pentadec-2-enoyl-ACPNAD+ oxidoreductase (A-specific)
   14-methyl-trans-pentadec-2-enoyl-ACP + proton + Nicotinamide adenine dinucleotide - reduced -> 14-methyl-pentadecanoyl-ACP + Nicotinamide adenine dinucleotide  (cytosol)
   Genes: g.3280.peg.1829

98. enoyl-[acyl-carrier-protein] reductase (NADH) (n-C16:0), EC 1.3.1.9
   proton + Nicotinamide adenine dinucleotide - reduced + trans-Hexadec-2-enoyl-[acyl-carrier protein] -> Nicotinamide adenine dinucleotide + Palmitoyl-ACP (n-C16:0ACP)  (cytosol)
   Genes: g.3280.peg.1829

99. enoyl-[acyl-carrier-protein] reductase (NADH) (n-C16:1), EC 1.3.1.9
   proton + Nicotinamide adenine dinucleotide - reduced + trans-3-cis-9-palmitoleoyl-[acyl-carrier protein] -> cis-hexadec-9-enoyl-[acyl-carrier protein] (n-C16:1) + Nicotinamide adenine dinucleotide  (cytosol)

100. enoyl-[acyl-carrier-protein] reductase (NADH) (n-C18:0), EC 1.3.1.9
   proton + Nicotinamide adenine dinucleotide - reduced + trans-octadec-2-enoyl-[acyl-carrier protein] -> Nicotinamide adenine dinucleotide + Octadecanoyl-ACP (n-C18:0ACP)  (cytosol)
   Genes: g.3280.peg.1829

101. enoyl-[acyl-carrier-protein] reductase (NADH) (n-C18:1), EC 1.3.1.9
   proton + Nicotinamide adenine dinucleotide - reduced + trans-3-cis-11-vacceoyl-[acyl-carrier protein] -> Nicotinamide adenine dinucleotide + cis-octadec-11-enoyl-[acyl-carrier protein] (n-C18:1)  (cytosol)

102. 4-methyl-trans-pent-2-enoyl-ACPNAD+ oxidoreductase (A-specific)
   4-methyl-trans-pent-2-enoyl-ACP + proton + Nicotinamide adenine dinucleotide - reduced -> 4-methyl-pentanoyl-ACP + Nicotinamide adenine dinucleotide  (cytosol)
   Genes: g.3280.peg.1829

103. 6-methyl-trans-hept-2-enoyl-ACPNAD+ oxidoreductase (A-specific)
   6-methyl-trans-hept-2-enoyl-ACP + proton + Nicotinamide adenine dinucleotide - reduced -> 6-methyl-heptanoyl-ACP + Nicotinamide adenine dinucleotide  (cytosol)
   Genes: g.3280.peg.1829

104. 8-methyl-trans-non-2-enoyl-ACPNAD+ oxidoreductase (A-specific)
   8-methyl-trans-non-2-enoyl-ACP + proton + Nicotinamide adenine dinucleotide - reduced -> 8-methyl-nonanoyl-ACP + Nicotinamide adenine dinucleotide  (cytosol)
   Genes: g.3280.peg.1829

105. fatty-acid--CoA ligase (tetradecanoate)
   ATP + Coenzyme A + tetradecanoate (n-C14:0) <-> AMP + Diphosphate + Tetradecanoyl-CoA (n-C14:0CoA)  (cytosol)
   Genes: g.3280.peg.2758 or g.3280.peg.2824 or g.3280.peg.2133 or g.3280.peg.747 or g.3280.peg.267

106. fatty-acid--CoA ligase (hexadecanoate), EC 6.2.1.3
   ATP + Coenzyme A + Hexadecanoate (n-C16:0) <-> AMP + Palmitoyl-CoA (n-C16:0CoA) + Diphosphate  (cytosol)
   Genes: g.3280.peg.267 or g.3280.peg.2758 or g.3280.peg.2824 or g.3280.peg.2133 or g.3280.peg.747

107. Fatty-Acid- Coenzyme A Ligase (Hexadecenoate)
   ATP + Coenzyme A + Hexadecenoate (n-C16:1) <-> AMP + Hexadecenoyl-CoA (n-C16:1CoA) + Diphosphate  (cytosol)
   Genes: g.3280.peg.2758 or g.3280.peg.2133 or g.3280.peg.2824 or g.3280.peg.747 or g.3280.peg.267

108. fatty-acid--CoA ligase (octadecenoate)
   ATP + Coenzyme A + octadecenoate (n-C18:1) <-> AMP + Octadecenoyl-CoA (n-C18:1CoA) + Diphosphate  (cytosol)
   Genes: g.3280.peg.267 or g.3280.peg.747 or g.3280.peg.2133 or g.3280.peg.2824 or g.3280.peg.2758

109. fatty-acid--CoA ligase (ANTEISO15)
   ATP + Coenzyme A + Fatty acid (Anteiso-C15:0) <-> fa4coa,Anteiso-C15:0 CoA Anteisopentadecanoyl-CoA + AMP + Diphosphate  (cytosol)
   Genes: g.3280.peg.267 or g.3280.peg.2133 or g.3280.peg.747 or g.3280.peg.2824 or g.3280.peg.2758

110. fatty-acid--CoA ligase (ANTEISO17)
   ATP + Coenzyme A + Fatty acid (Anteiso-C17:0) <-> fa12coa,Anteiso-C17:0 CoA Anteisoheptadecanoyl-CoA + AMP + Diphosphate  (cytosol)
   Genes: g.3280.peg.267 or g.3280.peg.2758 or g.3280.peg.2824 or g.3280.peg.2133 or g.3280.peg.747

111. fatty-acid--CoA ligase (ISO14)
   ATP + Coenzyme A + Fatty acid (Iso-C14:0) <-> AMP + fa1coa,Iso-C14:0 CoA Isotetradecanoyl-CoA + Diphosphate  (cytosol)
   Genes: g.3280.peg.267 or g.3280.peg.2758 or g.3280.peg.747 or g.3280.peg.2133 or g.3280.peg.2824

112. fatty-acid--CoA ligase (ISO15)
   ATP + Coenzyme A + Fatty acid (Iso-C15:0) <-> AMP + fa3coa,Iso-C15:0 CoA Isopentadecanoyl-CoA + Diphosphate  (cytosol)
   Genes: g.3280.peg.747 or g.3280.peg.2133 or g.3280.peg.2824 or g.3280.peg.2758 or g.3280.peg.267

113. fatty-acid--CoA ligase (ISO16)
   ATP + Coenzyme A + Fatty acid (iso-C16:0) <-> AMP + fa6coa,Iso-C16:0 CoA Isohexadecanoyl-CoA + Diphosphate  (cytosol)
   Genes: g.3280.peg.2133 or g.3280.peg.747 or g.3280.peg.2824 or g.3280.peg.2758 or g.3280.peg.267

114. fatty-acid--CoA ligase (ISO17)
   ATP + Coenzyme A + Fatty acid (Iso-C17:0) <-> AMP + fa11coa, Iso-C17:0 CoA Isoheptadecanoyl-CoA + Diphosphate  (cytosol)
   Genes: g.3280.peg.2133 or g.3280.peg.747 or g.3280.peg.2824 or g.3280.peg.2758 or g.3280.peg.267

115. b-ketoacyl synthetase (octadecanoate), EC 2.3.1.41
   Acetyl-CoA + 23 proton + 8 Malonyl-CoA + 16 Nicotinamide adenine dinucleotide phosphate - reduced -> 8 carbon dioxide + 9 Coenzyme A + 7 Water + 16 Nicotinamide adenine dinucleotide phosphate + octadecanoate (n-C18:0)  (cytosol)

116. fatty-acid--CoA ligase (octadecanoate), EC 6.2.1.3
   ATP + Coenzyme A + octadecanoate (n-C18:0) <-> AMP + Diphosphate + Stearoyl-CoA (n-C18:0CoA)  (cytosol)
   Genes: g.3280.peg.2758 or g.3280.peg.2133 or g.3280.peg.2824 or g.3280.peg.747 or g.3280.peg.267